Streptomyces albus (jmcamza/biotech-strains-gems): Glutamate metabolism
Organism: Streptomyces albus
6 reactions and 9 genes.
The model file names no subsystems; reactions are grouped by the subsystem or pathway that their identifiers have in BiGG, VMH, KEGG or MetaCyc, so a group may be only a fragment of its pathway.

reaction | equation | compartment | EC | gene rule | PMID
GLNS: Glutamine synthetase | ATP + L-Glutamate + Ammonium -> ADP + L-Glutamine + H+ + Phosphate | cytosol | 6.3.1.2 | WP_040253462.1 or WP_040254208.1 | -
GLUN: Glutaminase | L-Glutamine + H2O -> L-Glutamate + Ammonium | cytosol | 6.3.5.5 | WP_040255053.1 or WP_040256125.1 | -
GLUDC: Glutamate Decarboxylase | L-Glutamate + H+ -> 4-Aminobutanoate + CO2 | cytosol | 4.1.1.15 | WP_052482888.1 | -
GLUDxi: Glutamate dehydrogenase  NAD | L-Glutamate + H2O + NAD+ -> 2-Oxoglutarate + H+ + NADH + Ammonium | cytosol | 1.4.1.4 | WP_040249335.1 | -
GLUDy: Glutamate dehydrogenase (NADP) | L-Glutamate + H2O + NADP+ <-> 2-Oxoglutarate + H+ + NADPH + Ammonium | cytosol | 1.4.1.4 | WP_040246298.1 | -
GLUSy: Glutamate synthase (NADPH) | 2-Oxoglutarate + L-Glutamine + H+ + NADPH -> 2 L-Glutamate + NADP+ | cytosol | 1.4.1.13 | WP_040254490.1 and WP_078845246.1 | -

Genes: WP_040253462.1, WP_040254208.1, WP_052482888.1, WP_040249335.1, WP_040246298.1, WP_040255053.1, WP_040256125.1, WP_040254490.1, WP_078845246.1